bin_003 (David-Lee86/min-com-choc): lipid IVA biosynthesis (P. putida)
Organism: an organism or community that the file does not name
6 reactions and 6 genes.

reaction | equation | compartment | EC | gene rule | PMID
RXN-20789 | UDP-N-acetyl-α-D-glucosamine + a (3R)-3-hydroxydecanoyl-[acp] → UDP-3-O-[(3R)-3-hydroxydecanoyl]-N-acetyl-α-D-glucosamine + a soluble [acyl-carrier protein] | cytosol | - | bin_003_contig4_175659_176447_+ | -
RXN-20788 | UDP-3-O-[(3R)-3-hydroxydecanoyl]-N-acetyl-α-D-glucosamine + H2O → UDP-3-O-[(3R)-3-hydroxydecanoyl]-α-D-glucosamine + acetate | cytosol | - | bin_003_contig4_78622_79539_+ | -
RXN-20787 | a (3R)-3-hydroxydodecanoyl-[acp] + UDP-3-O-[(3R)-3-hydroxydecanoyl]-α-D-glucosamine → UDP-2-N-[(3R)-3-hydroxydodecanoyl]-3-O-[(3R)-3-hydroxydecanoyl]-α-D-glucosamine + a soluble [acyl-carrier protein] + H+ | cytosol | - | bin_003_contig4_173980_175005_+ | -
RXN-20785 | lipid X (P. putida) + UDP-2-N-[(3R)-3-hydroxydodecanoyl]-3-O-[(3R)-3-hydroxydecanoyl]-α-D-glucosamine → lipid A disaccharide (P. putida) + UDP + H+ | cytosol | - | bin_003_contig4_176451_177599_+ | -
RXN-20784 | lipid A disaccharide (P. putida) + ATP → lipid IVA (P. putida) + ADP + H+ | cytosol | - | bin_003_contig12_377464_378465_- | -
RXN-20786 | UDP-2-N-[(3R)-3-hydroxydodecanoyl]-3-O-[(3R)-3-hydroxydecanoyl]-α-D-glucosamine + H2O → lipid X (P. putida) + UMP + 2 H+ | cytosol | - | bin_003_contig10_260005_260721_+ | -

Genes: bin_003_contig4_78622_79539_+, bin_003_contig12_377464_378465_-, bin_003_contig4_176451_177599_+, bin_003_contig4_175659_176447_+, bin_003_contig4_173980_175005_+, bin_003_contig10_260005_260721_+